Pathway: Folate biosynthesis - Corynebacterium pseudotuberculosis 1002
KEGG pathway cpk00790
Organism: Corynebacterium pseudotuberculosis 1002 (Prokaryotes > Bacteria > Actinomycetota > Corynebacterium)
Projected from a reference pathway through KEGG orthologs, so not all of it need apply to this organism.
Class: Metabolism > Metabolism of cofactors and vitamins

Tetrahydrofolate biosynthesis, GTP => THF (module M00126, partly present)
1) GTP => Formamidopyrimidine nucleoside triphosphate. GTP + H2O <=> Formamidopyrimidine nucleoside triphosphate (R00428, EC 3.5.4.16). Catalysed by GTP cyclohydrolase IA: folE (CP1002_04075).
2) Formamidopyrimidine nucleoside triphosphate => 2,5-Diaminopyrimidine nucleoside triphosphate. Formamidopyrimidine nucleoside triphosphate + H2O <=> 2,5-Diaminopyrimidine nucleoside triphosphate + Formate (R05046, EC 3.5.4.16). Catalysed by GTP cyclohydrolase IA: folE.
3) 2,5-Diaminopyrimidine nucleoside triphosphate <=> 2,5-Diamino-6-(5'-triphosphoryl-3',4'-trihydroxy-2'-oxopentyl)-amino-4-oxopyrimidine (R05048, EC 3.5.4.16). Catalysed by GTP cyclohydrolase IA: folE.
4) 2,5-Diamino-6-(5'-triphosphoryl-3',4'-trihydroxy-2'-oxopentyl)-amino-4-oxopyrimidine => 7,8-Dihydroneopterin 3'-triphosphate. 7,8-Dihydroneopterin 3'-triphosphate + H2O <=> 2,5-Diamino-6-(5'-triphosphoryl-3',4'-trihydroxy-2'-oxopentyl)-amino-4-oxopyrimidine (R04639, EC 3.5.4.16). Catalysed by GTP cyclohydrolase IA: folE.
5) 7,8-Dihydroneopterin 3'-triphosphate => Dihydroneopterin phosphate. Reaction R04638. No gene is listed for this step.
6) Dihydroneopterin phosphate => 7,8-Dihydroneopterin. Reaction R04621. No gene is listed for this step.
7) 7,8-Dihydroneopterin => 6-(Hydroxymethyl)-7,8-dihydropterin. 7,8-Dihydroneopterin <=> Glycolaldehyde + 6-(Hydroxymethyl)-7,8-dihydropterin (R03504, EC 4.1.2.25). Catalysed by 7,8-dihydroneopterin aldolase/epimerase/oxygenase: folB (CP1002_04085).
8) 6-(Hydroxymethyl)-7,8-dihydropterin => 6-Hydroxymethyl-7,8-dihydropterin diphosphate. ATP + 6-(Hydroxymethyl)-7,8-dihydropterin <=> AMP + 6-Hydroxymethyl-7,8-dihydropterin diphosphate (R03503, EC 2.7.6.3). Catalysed by 2-amino-4-hydroxy-6-hydroxymethyldihydropteridine diphosphokinase: folK (CP1002_04090).
9) From the product of step 7: 6-(Hydroxymethyl)-7,8-dihydropterin => Dihydropteroate. 6-(Hydroxymethyl)-7,8-dihydropterin + 4-Aminobenzoate <=> Dihydropteroate + H2O (R03066, EC 2.5.1.15). Catalysed by dihydropteroate synthase: folP (CP1002_04080), folP (CP1002_09210).
10) From the product of step 8: 6-Hydroxymethyl-7,8-dihydropterin diphosphate => Dihydropteroate. 6-Hydroxymethyl-7,8-dihydropterin diphosphate + 4-Aminobenzoate <=> Diphosphate + Dihydropteroate (R03067, EC 2.5.1.15). Catalysed by dihydropteroate synthase: folP.
11) Dihydropteroate => Dihydrofolate. ATP + Dihydropteroate + L-Glutamate <=> ADP + Orthophosphate + Dihydrofolate (R02237, EC 6.3.2.12, 6.3.2.17). Catalysed by dihydrofolate synthase / folylpolyglutamate synthase: CP1002_05125.
12) Dihydrofolate <=> Tetrahydrofolate. Tetrahydrofolate + NAD+ <=> Dihydrofolate + NADH + H+ (R00936, EC 1.5.1.3). Catalysed by dihydrofolate reductase: CP1002_09955. Alternatively: Tetrahydrofolate + NADP+ <=> Dihydrofolate + NADPH + H+ (R00939, EC 1.5.1.3). Catalysed by dihydrofolate reductase: CP1002_09955.

Further reactions
  GTP => 2,5-Diamino-6-(5-phospho-D-ribosylamino)pyrimidin-4(3H)-one. GTP + 4 H2O <=> Formate + 2,5-Diamino-6-(5-phospho-D-ribosylamino)pyrimidin-4(3H)-one + 2 Orthophosphate (R00425, EC 3.5.4.25). Catalysed by 3,4-dihydroxy 2-butanone 4-phosphate synthase / GTP cyclohydrolase II: CP1002_07525.
  Adenylated molybdopterin => Molybdoenzyme molybdenum cofactor. Adenylated molybdopterin + Molybdate <=> Molybdoenzyme molybdenum cofactor + AMP + H2O (R09735, EC 2.10.1.1). Catalysed by molybdopterin molybdotransferase: CP1002_09770.
  7,8-Dihydroneopterin => 7,8-Dihydroxanthopterin. 7,8-Dihydroneopterin + Oxygen <=> 7,8-Dihydroxanthopterin + Formate + Glycolaldehyde (R11037, EC 1.13.11.81). Catalysed by 7,8-dihydroneopterin aldolase/epimerase/oxygenase: folB.
  7,8-Dihydroneopterin <=> 7,8-Dihydromonapterin (R11073, EC 5.1.99.8). Catalysed by 7,8-dihydroneopterin aldolase/epimerase/oxygenase: folB.
  Dihydrofolate <=> Folate. Dihydrofolate + NAD+ <=> Folate + NADH + H+ (R02235, EC 1.5.1.3). Catalysed by dihydrofolate reductase: CP1002_09955.
  Folate => Tetrahydrofolate. Tetrahydrofolate + 2 NAD+ <=> Folate + 2 NADH + 2 H+ (R00937, EC 1.5.1.3). Catalysed by dihydrofolate reductase: CP1002_09955.
  Tetrahydrofolate <=> THF-L-glutamate. ATP + Tetrahydrofolate + L-Glutamate <=> ADP + Orthophosphate + THF-L-glutamate (R00942, EC 6.3.2.17). Catalysed by dihydrofolate synthase / folylpolyglutamate synthase: CP1002_05125.
  Folate => Tetrahydrofolate. Tetrahydrofolate + 2 NADP+ <=> Folate + 2 NADPH + 2 H+ (R00940, EC 1.5.1.3). Catalysed by dihydrofolate reductase: CP1002_09955.
  Dihydrofolate <=> Folate. Dihydrofolate + NADP+ <=> Folate + NADPH + H+ (R02236, EC 1.5.1.3). Catalysed by dihydrofolate reductase: CP1002_09955.
  7,8-Dihydrobiopterin => Tetrahydrobiopterin. Tetrahydrobiopterin + NADP+ <=> 7,8-Dihydrobiopterin + NADPH + H+ (R11765, EC 1.5.1.3). Catalysed by dihydrofolate reductase: CP1002_09955.
  Chorismate => 4-Amino-4-deoxychorismate. Chorismate + L-Glutamine <=> 4-Amino-4-deoxychorismate + L-Glutamate (R01716, EC 2.6.1.85). Catalysed by para-aminobenzoate synthetase: pabB (CP1002_05100).
  4-Amino-4-deoxychorismate => 4-Aminobenzoate. 4-Amino-4-deoxychorismate <=> 4-Aminobenzoate + Pyruvate (R05553, EC 4.1.3.38). Catalysed by 4-amino-4-deoxychorismate lyase: CP1002_04440.
  THF-polyglutamate <=> THF-polyglutamate. ATP + THF-polyglutamate(n) + L-Glutamate <=> ADP + Orthophosphate + THF-polyglutamate(n+1) (R04241, EC 6.3.2.17). Catalysed by dihydrofolate synthase / folylpolyglutamate synthase: CP1002_05125.
